One subsystem of Lactobacillus paracasei subsp. paracasei Lpp229 (Tjmoutinho/Lactobacillus), a genome-scale metabolic model of Lacticaseibacillus paracasei subsp. paracasei Lpp229: 11 reactions and 7 genes.
The model file names no subsystems; reactions are grouped by the subsystem or pathway that their identifiers have in BiGG, VMH, KEGG or MetaCyc, so a group may be only a fragment of its pathway.

1. CoA:apo-[acyl-carrier-protein] pantetheinephosphotransferase, EC 2.7.8.-, 2.7.8.7
   CoA + apo-ACP ⇌ Adenosine 3-5-bisphosphate + ACP  (cytosol)
   Genes: 1256197_._3_._peg_._847

2. ATP:pantothenate 4'-phosphotransferase, EC 2.7.1.33
   ATP + PAN ⇌ ADP + H+ + 4-phosphopantothenate  (cytosol)
   Genes: 1256197_._3_._peg_._1185 or 1256197_._3_._peg_._1185

3. (R)-4'-Phosphopantothenate:L-cysteine ligase, EC 6.3.2.5
   CTP + L-Cysteine + 4-phosphopantothenate → PPi + CMP + 2 H+ + (R)-4'-Phosphopantothenoyl-L-cysteine  (cytosol)
   Genes: 1256197_._3_._peg_._2048

4. ATP:pantothenate 4'-phosphotransferase, EC 2.7.1.33
   ATP + N-Pantothenoylcysteine ⇌ ADP + H+ + (R)-4'-Phosphopantothenoyl-L-cysteine  (cytosol)
   Genes: 1256197_._3_._peg_._1185

5. N-[(R)-4'-Phosphopantothenoyl]-L-cysteine carboxy-lyase, EC 4.1.1.36
   H+ + (R)-4'-Phosphopantothenoyl-L-cysteine → CO2 + Phosphopantetheine  (cytosol)
   Genes: 1256197_._3_._peg_._2048 and 1256197_._3_._peg_._2048

6. ATP:pantetheine-4'-phosphate adenylyltransferase, EC 2.7.7.3
   ATP + Phosphopantetheine ⇌ PPi + Dephospho-CoA  (cytosol)
   Genes: 1256197_._3_._peg_._1678

7. ATP:dephospho-CoA 3'-phosphotransferase, EC 2.7.1.24
   ATP + Dephospho-CoA → ADP + CoA + H+  (cytosol)
   Genes: 1256197_._3_._peg_._1994

8. ATP:pantothenate 4'-phosphotransferase, EC 2.7.1.33, 2.7.1.34
   ATP + Pantetheine ⇌ ADP + H+ + Phosphopantetheine  (cytosol)
   Genes: 1256197_._3_._peg_._1185

9. (R)-4'-Phosphopantothenate:L-cysteine ligase, EC 6.3.2.5, 6.3.2.51
   ATP + L-Cysteine + 4-phosphopantothenate → PPi + AMP + 2 H+ + (R)-4'-Phosphopantothenoyl-L-cysteine  (cytosol)
   Genes: 1256197_._3_._peg_._2048

10. (R)-Pantoate:NADP+ 2-oxidoreductase, EC 1.1.1.169
   NADP + Pantoate ⇌ NADPH + H+ + 2-Dehydropantoate  (cytosol)
   Genes: 1256197_._3_._peg_._1887 or 1256197_._3_._peg_._1887

11. 5,10-Methylenetetrahydrofolate:3-methyl-2-oxobutanoate hydroxymethyltransferase, EC 2.1.2.11
   H2O + 3-Methyl-2-oxobutanoate + 5-10-Methylenetetrahydrofolate ⇌ Tetrahydrofolate + 2-Dehydropantoate  (cytosol)
   Genes: 1256197_._3_._peg_._530

Genes: 1256197_._3_._peg_._2048, 1256197_._3_._peg_._1994, 1256197_._3_._peg_._1678, 1256197_._3_._peg_._847, 1256197_._3_._peg_._1185, 1256197_._3_._peg_._1887, 1256197_._3_._peg_._530

Subsystem: Pantothenate and CoA biosynthesis